Aminoacyl-tRNA biosynthesis - Rhodococcus aetherivorans PSBB011
KEGG pathway raet00970
Organism: Rhodococcus aetherivorans PSBB011
Genes are placed on KEGG's reference pathway by orthology. The organism may not use every step.
Only part of this genome's gene assignments is listed here.
Class: Genetic Information Processing > Translation

Reactions
- L-Asparaginyl-tRNA(Asn) => L-Aspartyl-tRNA(Asn). L-Asparaginyl-tRNA(Asn) + L-Glutamate + Orthophosphate + ADP <=> L-Aspartyl-tRNA(Asn) + L-Glutamine + ATP + H2O (R04212, EC 6.3.5.6). Catalysed by aspartyl-tRNA(Asn)/glutamyl-tRNA(Gln) amidotransferase subunit B: gatB (JQ505_14275).
- Glutaminyl-tRNA => L-Glutamyl-tRNA(Gln). Glutaminyl-tRNA + L-Glutamate + Orthophosphate + ADP <=> L-Glutamyl-tRNA(Gln) + L-Glutamine + ATP + H2O (R03905, EC 6.3.5.7). Catalysed by aspartyl-tRNA(Asn)/glutamyl-tRNA(Gln) amidotransferase subunit B: gatB.
- L-Lysine => L-Lysyl-tRNA. ATP + L-Lysine + tRNA(Lys) <=> AMP + Diphosphate + L-Lysyl-tRNA (R03658, EC 6.1.1.6). Catalysed by lysyl-tRNA synthetase, class II: lysS (JQ505_27815).
- L-Serine => L-Seryl-tRNA(Ser). ATP + L-Serine + tRNA(Ser) <=> AMP + Diphosphate + L-Seryl-tRNA(Ser) (R03662, EC 6.1.1.11). Catalysed by seryl-tRNA synthetase: serS (JQ505_01810).
- L-Tryptophan => L-Tryptophanyl-tRNA(Trp). ATP + L-Tryptophan + tRNA(Trp) <=> AMP + Diphosphate + L-Tryptophanyl-tRNA(Trp) (R03664, EC 6.1.1.2). Catalysed by tryptophanyl-tRNA synthetase: trpS (JQ505_12975).
- L-Glutamate => L-Glutamyl-tRNA(Glu). tRNA(Glu) + L-Glutamate + ATP <=> L-Glutamyl-tRNA(Glu) + Diphosphate + AMP (R05578, EC 6.1.1.17). Catalysed by glutamyl-tRNA synthetase: gluQRS (JQ505_01230), JQ505_14350.
- L-Serine => L-Seryl-tRNA(Sec). ATP + L-Serine + tRNA(Sec) <=> AMP + Diphosphate + L-Seryl-tRNA(Sec) (R08218, EC 6.1.1.11). Catalysed by seryl-tRNA synthetase: serS.
